Lactobacillus plantarum strain ATCC 8014 (Tjmoutinho/Lactobacillus): Anthocyanin biosynthesis
Organism: Lactiplantibacillus plantarum
6 reactions and 1 gene.
The model file names no subsystems; reactions are grouped by the subsystem or pathway that their identifiers have in BiGG, VMH, KEGG or MetaCyc, so a group may be only a fragment of its pathway.

reaction | equation | compartment | EC | gene rule | PMID
rxn07670_c: hydroxycinnamoyl-CoA:anthocyanidin 3,5-diglucoside 5-O-glucoside-6'''-O-hydroxycinnamoyltransferase | 4-Coumaroyl-CoA + Pelargonin <-> CoA + Pelargonidin 3-O-beta-D-glucoside 5-O-(6-coumaroyl-beta-D-glucoside) | cytosol | 2.3.1.153 | 1590_._602_._peg_._2435 | -
rxn07721_c: hydroxycinnamoyl-CoA:anthocyanidin 3,5-diglucoside 5-O-glucoside-6'''-O-hydroxycinnamoyltransferase | Caffeoyl-CoA + Cyanin <-> CoA + Cyanidin 3-glucoside 5-caffeoylglucoside | cytosol | 2.3.1.153 | 1590_._602_._peg_._2435 | -
rxn07734_c: hydroxycinnamoyl-CoA:anthocyanidin 3,5-diglucoside 5-O-glucoside-6'''-O-hydroxycinnamoyltransferase | Caffeoyl-CoA + Delphin <-> CoA + Delphinidin 3-glucoside 5-caffoyl-glucoside | cytosol | 2.3.1.153 | 1590_._602_._peg_._2435 | -
rxn07673_c: hydroxycinnamoyl-CoA:anthocyanidin 3,5-diglucoside 5-O-glucoside-6'''-O-hydroxycinnamoyltransferase | 4-Coumaroyl-CoA + Delphin <-> CoA + Delphinidin 3-O-beta-D-glucoside 5-O-(6-coumaroyl-beta-D-glucoside) | cytosol | 2.3.1.153 | 1590_._602_._peg_._2435 | -
rxn07720_c: hydroxycinnamoyl-CoA:anthocyanidin 3,5-diglucoside 5-O-glucoside-6'''-O-hydroxycinnamoyltransferase | Caffeoyl-CoA + Pelargonin <-> CoA + Pelargonidin 3-glucoside 5-caffeoylglucoside | cytosol | 2.3.1.153 | 1590_._602_._peg_._2435 | -
rxn07672_c: hydroxycinnamoyl-CoA:anthocyanidin 3,5-diglucoside 5-O-glucoside-6'''-O-hydroxycinnamoyltransferase | 4-Coumaroyl-CoA + Cyanin <-> CoA + Cyanidin 3-O-beta-D-glucoside 5-O-(6-coumaroyl-beta-D-glucoside) | cytosol | 2.3.1.153 | 1590_._602_._peg_._2435 | -